Results_151015_negative_control_0.25_iMM904_NADcorrected_1127_FTHFLm_YPD_g_m_n_c (tlawrence3/Tasmanian-Devil): genome-scale metabolic model of Saccharomyces cerevisiae S288C
File Results_151015_negative_control_0.25_iMM904_NADcorrected_1127_FTHFLm_YPD_g_m_n_c.mat in the GitHub repository tlawrence3/Tasmanian-Devil.
iMM904_NADcorrected_1127_FTHFLm_YPD_g_m_n_c

The model has 656 reactions, 485 metabolites and 453 genes. Metabolites by compartment: cytosol 289, mitochondrion 103, extracellular space 73, endoplasmic reticulum 7, peroxisome 7, nucleus 3, vacuole 3.
The model file names no subsystems; reactions are grouped by the subsystem or pathway that their identifiers have in BiGG, VMH, KEGG or MetaCyc, so a group may be only a fragment of its pathway.

Subsystems (reactions, genes):
- Exchange and demand reactions: 73, 0
- Transport, Mitochondrial: 56, 8
- Transport, extracellular: 56, 46
- Nucleotide Salvage Pathway: 51, 21
- Cofactor and Prosthetic Group Biosynthesis: 32, 23
- Alternate Carbon Metabolism: 19, 39
- Purine and Pyrimidine Biosynthesis: 18, 21
- Tyrosine, Tryptophan, and Phenylalanine Metabolism: 18, 17
- Reactions with no subsystem: 17, 21
- Valine, leucine, and isoleucine metabolism: 17, 12
- Transport: 17, 15
- Complex Alcohol Metabolism: 16, 14
- Glycolysis / Gluconeogenesis: 16, 31
- Folate Metabolism: 15, 12
- Pyruvate metabolism: 13, 18
- Sterol Metabolism: 11, 10
- Threonine and Lysine Metabolism: 10, 9
- Arginine and proline metabolism: 10, 11
- Quinone Biosynthesis: 9, 9
- Methionine Metabolism: 9, 11
- Histidine metabolism: 9, 11
- Tryptophan metabolism: 8, 6
- Glycine and Serine Metabolism: 8, 13
- Citric Acid Cycle: 7, 11
- Glycine, serine and threonine metabolism: 7, 6
- Alanine and Aspartate Metabolism: 7, 9
- Glutamate metabolism: 7, 7
- Sterol Biosynthesis: 7, 5
- Transport, Endoplasmic Reticular: 6, 0
- Pentose phosphate pathway: 6, 7
- Ubiquinone Biosynthesis: 5, 0
- Cysteine Metabolism: 5, 7
- Transport, Peroxisomal: 5, 0
- Heme Biosynthesis: 4, 2
- Transport, Nuclear: 4, 0
- Fatty Acid Metabolism: 4, 4
- Fatty acid elongation: 4, 4
- Cholesterol metabolism: 4, 5
- Nucleotides: 3, 3
- Riboflavin metabolism: 3, 3
- Transport, Vacuolar: 3, 0
- Methylglyoxal Metabolism: 3, 2
- Fructose and mannose metabolism: 3, 3
- Thiamine metabolism: 3, 1
- Aminosugars metabolism: 2, 2
- Urea cycle/amino group metabolism: 2, 2
- Nitrogen metabolism: 2, 1
- Glycine, serine, alanine, and threonine metabolism: 2, 2
- Butanoate metabolism: 2, 1
- Glycoprotein Metabolism: 2, 7
- Glycerolipid metabolism: 2, 2
- Proline Metabolism: 2, 1
- Purine synthesis: 2, 2
- Anaplerotic Reactions: 2, 3
- NAD Biosynthesis: 2, 3
- Phospholipid Biosynthesis: 2, 5
- Starch and sucrose metabolism: 1, 1
- Propanoate metabolism: 1, 0
- Transport of unknown mechanism: 1, 0
- Lysine metabolism: 1, 0
- IMP Biosynthesis: 1, 1
- Asparagine metabolism: 1, 4
- Steroid biosynthesis: 1, 1
- Fatty Acid Degradation: 1, 3
- Methane metabolism: 1, 3
- Glycerophospholipid metabolism: 1, 1
- Galactose metabolism: 1, 2
- Cell Envelope Biosynthesis: 1, 3
- Terpenoid backbone biosynthesis: 1, 0
- Glutathione metabolism: 1, 5
- --: 1, 0
- Nicotinate and nicotinamide metabolism: 1, 1
- Purine metabolism: 1, 1
- TCA cycle: 1, 2
- Aromatic Compounds Degradation, Phenylacetyl CoA Catabolom: 1, 4
- D-Alanine metabolism: 1, 0
- Methionine and cysteine metabolism: 1, 0
- Cofactor and Prosthetic Group Metabolism: 1, 3
- Oxidative Phosphorylation: 1, 3
- Tyrosine metabolism: 1, 1

Biomass reaction R_biomass_published: 1.1348 1 3 beta D Glucan [cytosol] + 0.4588 L_Alanine [cytosol] + 1.3076 AMP [cytosol] + 0.1607 L_Arginine [cytosol] + 0.1017 L_Asparagine [cytosol] + 0.2975 L_Aspartate [cytosol] + 1e-06 cAMP [cytosol] + 1e-06 Chitin monomer [cytosol] + 0.0471 CMP [cytosol] + 1e-06 Coenzyme_A [cytosol] + 0.0066 L_Cysteine [cytosol] + 0.0036 dTMP [cytosol] + 0.0007 Ergosterol [cytosol] + 1e-06 Flavin adenine dinucleotide oxidized [cytosol] + 0.1054 L_Glutamine [cytosol] + 0.3018 L_Glutamate [cytosol] + 0.2904 Glycine [cytosol] + 0.5185 Glycogen [cytosol] + 0.0484 GMP [cytosol] + 1e-06 Reduced_glutathione [cytosol] + 0.0663 L_Histidine [cytosol] + 0.1927 L_Isoleucine [cytosol] + 0.2964 L_Leucine [cytosol] + 0.2862 L_Lysine [cytosol] + 0.8079 Mannan [cytosol] + 0.0507 L_Methionine [cytosol] + 1e-06 Nicotinamide adenine dinucleotide [cytosol] + 0.1339 L_Phenylalanine [cytosol] + 1e-06 Protoheme [mitochondrion] + 0.1647 L_Proline [cytosol] + 1e-06 Ubiquinone_6 [mitochondrion] + 0.00099 Riboflavin [cytosol] + 0.1854 L_Serine [cytosol] + 1e-06 5 6 7 8 Tetrahydrofolate [cytosol] + 1e-06 Thiamin_triphosphate [cytosol] + 0.1914 L_Threonine [cytosol] + 0.0234 Trehalose [cytosol] + 0.0284 L_Tryptophan [cytosol] + 0.102 L_Tyrosine [cytosol] + 0.0599 UMP [cytosol] + 0.2646 L_Valine [cytosol] + 0.0015 zymosterol [cytosol] =>